One subsystem of BC02_66 (blhansen/GEM_method_review), a genome-scale metabolic model of an organism or community that the file does not name: 3 reactions and 6 genes.
The model file names no subsystems; reactions are grouped by the subsystem or pathway that their identifiers have in BiGG, VMH, KEGG or MetaCyc, so a group may be only a fragment of its pathway.

reaction | equation | compartment | EC | gene rule | PMID
glutamine synthetase | ATP(4-) + L-glutamate(1-) + ammonium => ADP(3-) + L-glutamine + proton + hydrogenphosphate | cytoplasm | 6.3.1.2 | HGNC:21016 or HGNC:4341 | -
glutaminase (mitochondrial) | L-glutamine + water => L-glutamate(1-) + ammonium | mitochondrion | 1.4.1.13, 1.4.7.1, 3.5.1.2 | HGNC:29570 or HGNC:4331 | -
glutamate dehydrogenase (NADP), mitochondrial | L-glutamate(1-) + water + NADP(3-) <=> 2-oxoglutarate(2-) + proton + NADPH(4-) + ammonium | mitochondrion | 1.4.1.13, 1.4.1.3, 1.4.1.4 | HGNC:4335 or HGNC:4336 | -

Genes: HGNC:21016, HGNC:4341, HGNC:4335, HGNC:4336, HGNC:29570, HGNC:4331

Subsystem: Glutamate metabolism